Lactobacillus plantarum strain LPL-1 (Tjmoutinho/Lactobacillus): Reactions with no subsystem (part 2 of 2)
Organism: Lactiplantibacillus plantarum
281 reactions and 248 genes.

141. 12-methyl-trans-tetra-dec-2-enoyl-ACP:NAD+ oxidoreductase (A-specific) (rxn05437_c), EC 1.3.1.0
   NADH + H+ + 12-methyl-trans-tetra-dec-2-enoyl-ACP → NAD + 12-methyl-tetra-decanoyl-ACP  (cytosol)
   Genes: 1590_._482_._peg_._1609

142. 12-methyl-tetra-decanoyl-ACP:malonyl-[acyl-carrier-protein] C-acyltransferase (decarboxylating) (rxn05379_c), EC 2.3.1.0
   Malonyl-acyl-carrierprotein- + 12-methyl-tetra-decanoyl-ACP → CO2 + ACP + 14-methyl-3-oxo-hexa-decanoyl-ACP  (cytosol)
   Genes: (1590_._482_._peg_._1619 or 1590_._482_._peg_._2556) and 1590_._482_._peg_._1615

143. 14-methyl-3-oxo-hexa-decanoyl-ACP:NADP+ oxidoreductase (rxn05380_c), EC 1.1.1.0
   NADPH + H+ + 14-methyl-3-oxo-hexa-decanoyl-ACP → NADP + 14-methyl-3-hydroxy-hexa-decanoyl-ACP  (cytosol)

144. 14-methyl-3-hydroxy-hexa-decanoyl-ACP hydro-lyase (rxn05381_c), EC 4.2.1.0
   14-methyl-3-hydroxy-hexa-decanoyl-ACP → H2O + 14-methyl-trans-hexa-dec-2-enoyl-ACP  (cytosol)

145. 14-methyl-trans-hexa-dec-2-enoyl-ACP:NAD+ oxidoreductase (A-specific) (rxn05438_c), EC 1.3.1.0
   NADH + H+ + 14-methyl-trans-hexa-dec-2-enoyl-ACP → NAD + 14-methyl-hexa-decanoyl-ACP  (cytosol)
   Genes: 1590_._482_._peg_._1609

146. DNA replication (rxn13783_c)
   → DNA replication  (cytosol)
   Genes: 1590_._482_._peg_._1231 and 1590_._482_._peg_._1423 and 1590_._482_._peg_._1431 and 1590_._482_._peg_._1432 and 1590_._482_._peg_._1442 and 1590_._482_._peg_._1466 and 1590_._482_._peg_._1473 and 1590_._482_._peg_._1474 and 1590_._482_._peg_._1654 and 1590_._482_._peg_._1670 and 1590_._482_._peg_._1761 and 1590_._482_._peg_._2105 and 1590_._482_._peg_._2508 and 1590_._482_._peg_._2515 and 1590_._482_._peg_._3103 and 1590_._482_._peg_._3105 and 1590_._482_._peg_._3106 and 1590_._482_._peg_._3109 and 1590_._482_._peg_._3110

147. ATP:guanidinoethyyl-methyl-phosphate phosphotransferase (rxn03046_c), EC 2.7.3.7
   ATP + Guanidinoethyl methyl phosphate ⇌ ADP + H+ + N'-Phosphoguanidinoethyl methyl phosphate  (cytosol)
   Genes: 1590_._482_._peg_._2382

148. ATP:D-ribose-5-phosphate 1-phosphotransferase (rxn00771_c), EC 2.7.1.18
   ATP + H+ + ribose-5-phosphate ⇌ ADP + Ribose 1,5-bisphosphate  (cytosol)
   Genes: 1590_._482_._peg_._1011

149. isopentadecanoyl-lipoteichoic acid synthesis (n=24), linked, glucose substituted (rxn10304_c), EC 2.4.1.52
   24 UDP-glucose + Isopentadecanoyllipoteichoic acid (n=24), linked, unsubstituted ⇌ 24 UDP + Isopentadecanoyllipoteichoic acid (n=24), linked, glucose substituted  (cytosol)
   Genes: 1590_._482_._peg_._1928 or 1590_._482_._peg_._1929 or 1590_._482_._peg_._1930 or 1590_._482_._peg_._1935

150. isohexadecanoyl-phosphatidate cytidylyltransferase (rxn10225_c), EC 2.7.7.41
   CTP + 1,2-diisohexadecanoyl-sn-glycerol 3-phosphate ⇌ PPi + H+ + CDP-1,2-diisohexadecanoylglycerol  (cytosol)
   Genes: 1590_._482_._peg_._1302

151. rxn03463 (rxn03463_c), EC 2.4.99.8
   CMP-N-acetylneuraminate + GT1a ⇌ CMP + H+ + GQ1  (cytosol)
   Genes: 1590_._482_._peg_._1682

152. Lactose galactohydrolase (rxn00816_c), EC 3.2.1.108, 3.2.1.23
   H2O + LACT ⇌ D-Glucose + Galactose  (cytosol)
   Genes: 1590_._482_._peg_._95 or 1590_._482_._peg_._108 or 1590_._482_._peg_._94 or 1590_._482_._peg_._108

153. Maltodextrin glucosidase (maltopentaose) (rxn08934_c)
   H2O + Maltopentaose ⇌ D-Glucose + Maltotetraose  (cytosol)
   Genes: 1590_._482_._peg_._2944 or 1590_._482_._peg_._2947 or 1590_._482_._peg_._2962

154. Maltodextrin glucosidase (maltohexaose) (rxn08935_c)
   H2O + Maltohexaose ⇌ D-Glucose + Maltopentaose  (cytosol)
   Genes: 1590_._482_._peg_._2944 or 1590_._482_._peg_._2947 or 1590_._482_._peg_._2962

155. Maltodextrin glucosidase (maltotetraose) (rxn08933_c)
   H2O + Maltotetraose ⇌ D-Glucose + Amylotriose  (cytosol)
   Genes: 1590_._482_._peg_._2944 or 1590_._482_._peg_._2947 or 1590_._482_._peg_._2962

156. D-glucose aldose-ketose-isomerase (rxn00223_c), EC 5.3.1.5
   D-Glucose ⇌ D-Fructose  (cytosol)
   Genes: 1590_._482_._peg_._928

157. ATP:D-fructose 6-phosphotransferase (rxn00547_c), EC 2.7.1.1, 2.7.1.4
   ATP + D-Fructose ⇌ ADP + H+ + D-fructose-6-phosphate  (cytosol)
   Genes: 1590_._482_._peg_._2952 or 1590_._482_._peg_._299

158. ITP:D-fructose-6-phosphate 1-phosphotransferase (rxn00557_c), EC 2.7.1.11
   ITP + D-fructose-6-phosphate ⇌ H+ + IDP + D-fructose-1,6-bisphosphate  (cytosol)
   Genes: 1590_._482_._peg_._1913 or 1590_._482_._peg_._2210

159. UTP:D-fructose-6-phosphate 1-phosphotransferase (rxn00556_c), EC 2.7.1.11
   UTP + D-fructose-6-phosphate ⇌ UDP + H+ + D-fructose-1,6-bisphosphate  (cytosol)
   Genes: 1590_._482_._peg_._1913 or 1590_._482_._peg_._2210

160. ADP:D-fructose-6-phosphate 1-phosphotransferase (rxn04043_c), EC 2.7.1.146
   ADP + D-fructose-6-phosphate ⇌ AMP + 2 H+ + D-fructose-1,6-bisphosphate  (cytosol)
   Genes: 1590_._482_._peg_._1130 or 1590_._482_._peg_._3138

161. CTP:D-fructose-6-phosphate 1-phosphotransferase (rxn00554_c), EC 2.7.1.11
   CTP + D-fructose-6-phosphate ⇌ H+ + CDP + D-fructose-1,6-bisphosphate  (cytosol)
   Genes: 1590_._482_._peg_._1913 or 1590_._482_._peg_._2210

162. D-Mannitol-1-phosphate:NAD+ 5-oxidoreductase (rxn00546_c), EC 1.1.1.17
   NAD + D-mannitol-1-phosphate ⇌ NADH + H+ + D-fructose-6-phosphate  (cytosol)
   Genes: 1590_._482_._peg_._2909 or 1590_._482_._peg_._2909

163. D-mannose-6-phosphate aldose-ketose-isomerase (rxn00559_c), EC 5.3.1.8
   D-mannose-6-phosphate ⇌ D-fructose-6-phosphate  (cytosol)
   Genes: 1590_._482_._peg_._1008

164. D-glucose-6-phosphate aldose-ketose-isomerase (rxn00558_c), EC 5.3.1.9
   D-glucose-6-phosphate ⇌ D-fructose-6-phosphate  (cytosol)
   Genes: 1590_._482_._peg_._928

165. Maltodextrin glucosidase (maltoheptaose) (rxn08936_c)
   H2O + Maltoheptaose ⇌ D-Glucose + Maltohexaose  (cytosol)
   Genes: 1590_._482_._peg_._2944 or 1590_._482_._peg_._2947 or 1590_._482_._peg_._2962

166. Gal-beta1->3GalNAc-beta1->4Gal-beta1->4Glc-beta1->1'Cer galactohydrolase (rxn03462_c), EC 3.2.1.23
   H2O + GA1 ⇌ Galactose + GA2  (cytosol)
   Genes: 1590_._482_._peg_._108

167. ATP:nucleoside-phosphate phosphotransferase (rxn05814_c), EC 2.7.4.4
   ATP + Nucleoside phosphate ⇌ ADP + NDP  (cytosol)
   Genes: 1590_._482_._peg_._1673

168. myristoyl-lipoteichoic acid synthesis (n=24), unlinked, D-alanine substituted (rxn10317_c)
   24 ATP + 24 D-Alanine + Myristoyllipoteichoic acid (n=24), linked, unsubstituted → 24 PPi + 24 AMP + 50 H+ + Myristoyllipoteichoic acid (n=24), linked, D-alanine substituted  (cytosol)
   Genes: 1590_._482_._peg_._1333

169. L-Serine hydro-lyase (adding homocysteine) (rxn00953_c), EC 4.2.1.22
   L-Serine + Homocysteine ⇌ H2O + Cystathionine  (cytosol)
   Genes: 1590_._482_._peg_._2898 or 1590_._482_._peg_._2898

170. CDP-diacylglycerol synthetase (n-C14:1) (rxn08308_c), EC 2.7.7.41
   CTP + 1,2-ditetradec-7-enoyl-sn-glycerol 3-phosphate ⇌ PPi + H+ + CDP-1,2-ditetradec-7-enoylglycerol  (cytosol)
   Genes: 1590_._482_._peg_._1302

171. NADH dehydrogenase (menaquinone-8 & 0 protons) (rxn08971_c), EC 1.6.5.3
   NADH + H+ + Menaquinone 8 → NAD + Menaquinol 8  (cytosol)
   Genes: 1590_._482_._peg_._2835

172. quinone reductase (rxn08976_c), EC 1.6.5.2, 1.6.5.3
   NADH + H+ + 2-Demethylmenaquinone 8 ⇌ NAD + 2-Demethylmenaquinol 8  (cytosol)
   Genes: 1590_._482_._peg_._2835

173. rxn03185 (rxn03185_c), EC 2.4.99.8
   CMP-N-acetylneuraminate + GD1a ⇌ CMP + H+ + GT1b  (cytosol)
   Genes: 1590_._482_._peg_._1682

174. rxn02687 (rxn02687_c), EC 1.1.1.379, 1.2.1.-
   NAD + (R)-Mandelate ⇌ NADH + H+ + Benzoylformate  (cytosol)
   Genes: 1590_._482_._peg_._866

175. ATP:sedoheptulose 1-phosphotransferase (rxn02703_c), EC 2.7.1.3
   ATP + Volemulose ⇌ ADP + Sedoheptulose 1-phosphate  (cytosol)
   Genes: 1590_._482_._peg_._2321

176. reduced-riboflavin:NAD+ oxidoreductase (rxn08521_c), EC 1.5.1.30, 1.5.1.41
   NADH + 2 H+ + Riboflavin ⇌ NAD + Reduced riboflavin  (cytosol)
   Genes: 1590_._482_._peg_._1685

177. 2-Acetolactate carboxy-lyase (rxn02113_c), EC 4.1.1.5
   H+ + ALCTT → CO2 + ACTN  (cytosol)
   Genes: 1590_._482_._peg_._1323

178. NAD kinase (dTTP) (rxn10060_c), EC 2.7.1.23
   NAD + TTP ⇌ NADP + H+ + dTDP  (cytosol)
   Genes: 1590_._482_._peg_._1158

179. methionyl aminopeptidase (rxn12638_c)
   H2O + gly-pro-L → Glycine + L-Proline  (cytosol)
   Genes: 1590_._482_._peg_._2897 or 1590_._482_._peg_._1689

180. isotetradecanoyl-phosphatidate cytidylyltransferase (rxn10222_c), EC 2.7.7.41
   CTP + 1,2-diisotetradecanoyl-sn-glycerol 3-phosphate ⇌ PPi + H+ + CDP-1,2-diisotetradecanoylglycerol  (cytosol)
   Genes: 1590_._482_._peg_._1302

181. lactate oxidation (rxn08792_c), EC 1.1.2.3
   L-Lactate + Ubiquinone-8 → Pyruvate + Ubiquinol-8  (cytosol)
   Genes: 1590_._482_._peg_._1038 or 1590_._482_._peg_._1979 or 1590_._482_._peg_._2138 or 1590_._482_._peg_._2655 or 1590_._482_._peg_._2796

182. 2-Acetolactate pyruvate-lyase (carboxylating) (rxn02185_c), EC 2.2.1.6
   TPP + ALCTT ⇌ Pyruvate + 2-Hydroxyethyl-ThPP  (cytosol)
   Genes: 1590_._482_._peg_._2215

183. Biuret amidohydrolase (rxn03848_c), EC 3.5.1.84
   H2O + H+ + Biuret ⇌ CO2 + NH3 + Urea  (cytosol)
   Genes: 1590_._482_._peg_._1211 or 1590_._482_._peg_._561

184. D-ribose aldose-ketose-isomerase (rxn00798_c), EC 5.3.1.20
   D-Ribose ⇌ D-Ribulose  (cytosol)
   Genes: 1590_._482_._peg_._1635

185. isopentadecanoyl-lipoteichoic acid synthesis (n=24), unlinked, D-alanine substituted (rxn10322_c)
   24 ATP + 24 D-Alanine + Isopentadecanoyllipoteichoic acid (n=24), linked, unsubstituted → 24 PPi + 24 AMP + 48 H+ + Isopentadecanoyllipoteichoic acid (n=24), linked, D-alanine substituted  (cytosol)
   Genes: 1590_._482_._peg_._1333

186. 14-methyl-trans-pentadec-2-enoyl-ACP:NAD+ oxidoreductase (A-specific) (rxn05450_c), EC 1.3.1.0
   NADH + H+ + 14-methyl-trans-pentadec-2-enoyl-ACP → NAD + 14-methyl-pentadecanoyl-ACP  (cytosol)
   Genes: 1590_._482_._peg_._1609

187. Undecaprenyl-diphospho-N-acetylmuramoyl-(N-acetylglucosamine)- (rxn03406_c), EC 6.3.1.2
   ATP + NH3 + Undecaprenyl-diphospho-N-acetylmuramoyl-(N-acetylglucosamine)-L-alanyl-D-glutamyl-L-lysyl-D-alanyl-D-alanine → ADP + Phosphate + H+ + Undecaprenyl-diphospho-N-acetylmuramoyl-(N-acetylglucosamine)-L-alanyl-D-glutaminyl-L-lysyl-D-alanyl-D-alanine  (cytosol)
   Genes: 1590_._482_._peg_._1701

188. 10-methyl-trans-undec-2-enoyl-ACP:NAD+ oxidoreductase (A-specific) (rxn05448_c), EC 1.3.1.0
   NADH + H+ + 10-methyl-trans-undec-2-enoyl-ACP → NAD + 10-methyl-undecanoyl-ACP  (cytosol)
   Genes: 1590_._482_._peg_._1609

189. 10-methyl-undecanoyl-ACP:malonyl-[acyl-carrier-protein] C-acyltransferase (decarboxylating) (rxn05425_c), EC 2.3.1.0
   Malonyl-acyl-carrierprotein- + 10-methyl-undecanoyl-ACP → CO2 + ACP + 12-methyl-3-oxo-tridecanoyl-ACP  (cytosol)
   Genes: (1590_._482_._peg_._1619 or 1590_._482_._peg_._2556) and 1590_._482_._peg_._1615

190. 6-methyl-trans-hept-2-enoyl-ACP:NAD+ oxidoreductase (A-specific) (rxn05446_c), EC 1.3.1.0
   NADH + H+ + 6-methyl-trans-hept-2-enoyl-ACP → NAD + 6-methyl-heptanoyl-ACP  (cytosol)
   Genes: 1590_._482_._peg_._1609

191. 6-methyl-heptanoyl-ACP:malonyl-[acyl-carrier-protein] C-acyltransferase (decarboxylating) (rxn05417_c), EC 2.3.1.0
   Malonyl-acyl-carrierprotein- + 6-methyl-heptanoyl-ACP → CO2 + ACP + 8-methyl-3-oxo-nonanoyl-ACP  (cytosol)
   Genes: (1590_._482_._peg_._1619 or 1590_._482_._peg_._2556) and 1590_._482_._peg_._1615

192. guanylate kinase (GMP:dATP) (rxn09562_c)
   H+ + dATP + GMP ⇌ GDP + dADP  (cytosol)
   Genes: 1590_._482_._peg_._1673

193. rxn03282 (rxn03282_c), EC 1.1.1.1
   NAD + 5beta-Cholestane-3alpha,7alpha,26-triol ⇌ NADH + H+ + 3alpha,7alpha-Dihydroxy-5beta-cholestan-26-al  (cytosol)
   Genes: 1590_._482_._peg_._1625 or 1590_._482_._peg_._2821 or 1590_._482_._peg_._3133 or 1590_._482_._peg_._460 or 1590_._482_._peg_._609

194. Isomaltose 6-alpha-D-glucanohydrolase (rxn01259_c), EC 3.2.1.10
   H2O + Brachiose → 2 D-Glucose  (cytosol)
   Genes: 1590_._482_._peg_._2944 or 1590_._482_._peg_._2947 or 1590_._482_._peg_._2962

195. RNA transcription (rxn13784_c)
   → RNA transcription  (cytosol)
   Genes: 1590_._482_._peg_._1309 and 1590_._482_._peg_._1365 and 1590_._482_._peg_._1655 and 1590_._482_._peg_._2170 and 1590_._482_._peg_._2203 and 1590_._482_._peg_._2204 and 1590_._482_._peg_._3078 and 1590_._482_._peg_._3079 and 1590_._482_._peg_._3112

196. farnesyl-diphosphate:farnesyl-diphosphate farnesyltransferase (4,4'-diapophytoene forming) (rxn11684_c), EC 2.5.1.96
   2 PPi + 2 H+ + Dehydrosqualene → 2 Farnesyldiphosphate  (cytosol)
   Genes: 1590_._482_._peg_._272

197. N-Methylhexanamide amidohydrolase (rxn02584_c), EC 3.5.1.39
   H2O + N-Methylhexanamide ⇌ Methanamine + Hexanoate  (cytosol)
   Genes: 1590_._482_._peg_._1086

198. CDP-diacylglycerol synthetase (n-C12:0) (rxn08306_c), EC 2.7.7.41
   CTP + 1,2-didodecanoyl-sn-glycerol 3-phosphate ⇌ PPi + H+ + CDP-1,2-didodecanoylglycerol  (cytosol)
   Genes: 1590_._482_._peg_._1302

199. alpha-D-Hexose 1-phosphate 1,6-phosphomutase (rxn02379_c), EC 5.4.2.2
   alpha-D-Hexose 1-phosphate ⇌ alpha-D-Hexose 6-phosphate  (cytosol)
   Genes: 1590_._482_._peg_._3055 or 1590_._482_._peg_._3085

200. aldehyde dehydrogenase (aminoacetaldehyde, NAD) (rxn05735_c)
   H2O + NAD + Aminoacetaldehyde → NADH + Glycine + 2 H+  (cytosol)
   Genes: 1590_._482_._peg_._3071

201. Acetyl-CoA:maltose O-acetyltransferase (rxn01133_c), EC 2.3.1.79
   Acetyl-CoA + Maltose → CoA + Acetyl-maltose  (cytosol)
   Genes: 1590_._482_._peg_._714

202. isotetradecanoyl-lipoteichoic acid synthesis (n=24), unlinked, D-alanine substituted (rxn10321_c)
   24 ATP + 24 D-Alanine + Isotetradecanoyllipoteichoic acid (n=24), linked, unsubstituted → 24 PPi + 24 AMP + 48 H+ + Isotetradecanoyllipoteichoic acid (n=24), linked, D-alanine substituted  (cytosol)
   Genes: 1590_._482_._peg_._1333

203. aminopeptidase (rxn12643_c), EC 3.4.13.18
   H2O + Ala-Leu → L-Alanine + L-Leucine  (cytosol)
   Genes: 1590_._482_._peg_._2897 or 1590_._482_._peg_._1689

204. Secondary_alcohol:NAD+ oxidoreductase (rxn05872_c), EC 1.1.1.1
   NAD + Secondary alcohol ⇌ NADH + H+ + Ketone  (cytosol)
   Genes: 1590_._482_._peg_._1625 or 1590_._482_._peg_._2821 or 1590_._482_._peg_._3133 or 1590_._482_._peg_._460 or 1590_._482_._peg_._609

205. myristoyl-lipoteichoic acid synthesis (n=24), linked, glucose substituted (rxn10299_c), EC 2.4.1.52
   24 UDP-glucose + Myristoyllipoteichoic acid (n=24), linked, unsubstituted ⇌ 24 UDP + Myristoyllipoteichoic acid (n=24), linked, glucose substituted  (cytosol)
   Genes: 1590_._482_._peg_._1928 or 1590_._482_._peg_._1929 or 1590_._482_._peg_._1930 or 1590_._482_._peg_._1935

206. Protein biosynthesis (rxn13782_c)
   → Protein biosynthesis  (cytosol)
   Genes: (1590_._482_._peg_._1164 or 1590_._482_._peg_._2183) and (1590_._482_._peg_._1559 or 1590_._482_._peg_._2259) and (1590_._482_._peg_._1712 or 1590_._482_._peg_._2532) and (1590_._482_._peg_._2209 or 1590_._482_._peg_._2691) and 1590_._482_._peg_._1059 and 1590_._482_._peg_._1067 and 1590_._482_._peg_._1106 and 1590_._482_._peg_._1187 and 1590_._482_._peg_._1232 and 1590_._482_._peg_._1233 and 1590_._482_._peg_._1297 and 1590_._482_._peg_._1347 and 1590_._482_._peg_._1348 and 1590_._482_._peg_._1355 and 1590_._482_._peg_._1362 and 1590_._482_._peg_._1363 and 1590_._482_._peg_._1646 and 1590_._482_._peg_._1650 and 1590_._482_._peg_._1661 and 1590_._482_._peg_._1669 and 1590_._482_._peg_._1690 and 1590_._482_._peg_._1692 and 1590_._482_._peg_._1723 and 1590_._482_._peg_._1724 and 1590_._482_._peg_._1740 and 1590_._482_._peg_._1757 and 1590_._482_._peg_._1758 and 1590_._482_._peg_._1760 and 1590_._482_._peg_._1872 and 1590_._482_._peg_._1924 and 1590_._482_._peg_._2100 and 1590_._482_._peg_._2101 and 1590_._482_._peg_._2102 and 1590_._482_._peg_._2156 and 1590_._482_._peg_._2157 and 1590_._482_._peg_._2169 and 1590_._482_._peg_._2171 and 1590_._482_._peg_._2172 and 1590_._482_._peg_._2173 and 1590_._482_._peg_._2177 and 1590_._482_._peg_._2178 and 1590_._482_._peg_._2179 and 1590_._482_._peg_._2180 and 1590_._482_._peg_._2181 and 1590_._482_._peg_._2182 and 1590_._482_._peg_._2184 and 1590_._482_._peg_._2185 and 1590_._482_._peg_._2186 and 1590_._482_._peg_._2187 and 1590_._482_._peg_._2188 and 1590_._482_._peg_._2189 and 1590_._482_._peg_._2190 and 1590_._482_._peg_._2191 and 1590_._482_._peg_._2192 and 1590_._482_._peg_._2193 and 1590_._482_._peg_._2194 and 1590_._482_._peg_._2195 and 1590_._482_._peg_._2196 and 1590_._482_._peg_._2197 and 1590_._482_._peg_._2200 and 1590_._482_._peg_._2201 and 1590_._482_._peg_._2526 and 1590_._482_._peg_._2527 and 1590_._482_._peg_._2537 and 1590_._482_._peg_._2538 and 1590_._482_._peg_._2643 and 1590_._482_._peg_._2648 and 1590_._482_._peg_._2682 and 1590_._482_._peg_._2720 and 1590_._482_._peg_._2737 and 1590_._482_._peg_._3100 and 1590_._482_._peg_._3102 and 1590_._482_._peg_._3104 and 1590_._482_._peg_._3111 and 1590_._482_._peg_._667

207. aldehyde dehydrogenase (glyoxylate, NAD) (rxn05734_c)
   H2O + NAD + Glyoxalate ⇌ NADH + 2 H+ + Oxalate  (cytosol)
   Genes: 1590_._482_._peg_._3071

208. CDP-diacylglycerol synthetase (n-C16:1) (rxn08310_c), EC 2.7.7.41
   CTP + 1,2-dihexadec-9-enoyl-sn-glycerol 3-phosphate ⇌ PPi + H+ + CDP-1,2-dihexadec-9-enoylglycerol  (cytosol)
   Genes: 1590_._482_._peg_._1302

209. anteisopentadecanoyl-phosphatidate cytidylyltransferase (rxn10224_c), EC 2.7.7.41
   CTP + 1,2-dianteisopentadecanoyl-sn-glycerol 3-phosphate ⇌ PPi + H+ + CDP-1,2-dianteisopentadecanoylglycerol  (cytosol)
   Genes: 1590_._482_._peg_._1302

210. palmitoyl-lipoteichoic acid synthesis (n=24), unlinked, D-alanine substituted (rxn10316_c)
   24 ATP + 24 D-Alanine + Palmitoyllipoteichoic acid (n=24), linked, unsubstituted → 24 PPi + 24 AMP + 48 H+ + Palmitoyllipoteichoic acid (n=24), linked, D-alanine substituted  (cytosol)
   Genes: 1590_._482_._peg_._1333

211. isohexadecanoyl-lipoteichoic acid synthesis (n=24), unlinked, D-alanine substituted (rxn10324_c)
   24 ATP + 24 D-Alanine + Isohexadecanoyllipoteichoic acid (n=24), linked, unsubstituted → 24 PPi + 24 AMP + 48 H+ + Isohexadecanoyllipoteichoic acid (n=24), linked, D-alanine substituted  (cytosol)
   Genes: 1590_._482_._peg_._1333

212. Maltodextrin glucosidase (dextrin) (rxn09989_c)
   5 H2O + Dextrin → 6 D-Glucose  (cytosol)
   Genes: 1590_._482_._peg_._2944 or 1590_._482_._peg_._2947 or 1590_._482_._peg_._2962

213. anteisopentadecanoyl-lipoteichoic acid synthesis (n=24), linked, glucose substituted (rxn10305_c), EC 2.4.1.52
   24 UDP-glucose + Anteisopentadecanoyllipoteichoic acid (n=24), linked, unsubstituted ⇌ 24 UDP + Anteisopentadecanoyllipoteichoic acid (n=24), linked, glucose substituted  (cytosol)
   Genes: 1590_._482_._peg_._1928 or 1590_._482_._peg_._1929 or 1590_._482_._peg_._1930 or 1590_._482_._peg_._1935

214. UDPglucosamine 4-epimerase (rxn02737_c), EC 5.1.3.16
   UDP-glucosamine ⇌ UDP-galactosamine  (cytosol)
   Genes: 1590_._482_._peg_._1251 or 1590_._482_._peg_._2504 or 1590_._482_._peg_._97

215. Arbutin 6-phosphate glucohydrolase (rxn08025_c), EC 3.2.1.86
   H2O + Arbutin-6P ⇌ D-glucose-6-phosphate + Quinol  (cytosol)
   Genes: 1590_._482_._peg_._1862 or 1590_._482_._peg_._2731 or 1590_._482_._peg_._385 or 1590_._482_._peg_._47 or 1590_._482_._peg_._48 or 1590_._482_._peg_._488 or 1590_._482_._peg_._60 or 1590_._482_._peg_._61 or 1590_._482_._peg_._692 or 1590_._482_._peg_._693

216. trehalose 6-phosphate:phosphate b-D-glucosyltransferase (rxn04020_c), EC 2.4.1.216
   Phosphate + Trehalose 6-phosphate ⇌ D-glucose-6-phosphate + beta-D-Glucose 1-phosphate  (cytosol)
   Genes: 1590_._482_._peg_._3084

217. 6-phospho-beta-glucosidase (rxn09992_c)
   H2O + Salicin-6P → D-glucose-6-phosphate + Saligenin  (cytosol)
   Genes: 1590_._482_._peg_._1862 or 1590_._482_._peg_._2731 or 1590_._482_._peg_._385 or 1590_._482_._peg_._47 or 1590_._482_._peg_._48 or 1590_._482_._peg_._488 or 1590_._482_._peg_._60 or 1590_._482_._peg_._61 or 1590_._482_._peg_._692 or 1590_._482_._peg_._693

218. citrate oxaloacetate-lyase (forming acetate from the pro-S carboxymethyl group of citrate) (rxn00265_c), EC 4.1.3.6
   Citrate ⇌ Acetate + Oxaloacetate  (cytosol)
   Genes: 1590_._482_._peg_._2132 or 1590_._482_._peg_._2131 or 1590_._482_._peg_._2133

219. ATP:erythritol 4-phosphotransferase (rxn01754_c), EC 2.7.1.27
   ATP + Phycite ⇌ ADP + D-Erythritol 4-phosphate  (cytosol)
   Genes: 1590_._482_._peg_._2389 or 1590_._482_._peg_._2777

220. 3-Oxooctodecanoyl-ACP:malonyl-[acyl-carrier-protein] C-acyltransferase (decarboxylating) (rxn05460_c), EC 2.3.1.0
   hexadecanoyl-acp + Malonyl-acyl-carrierprotein- → CO2 + ACP + 3-Oxooctodecanoyl-ACP  (cytosol)
   Genes: (1590_._482_._peg_._1619 or 1590_._482_._peg_._2556) and 1590_._482_._peg_._1615

221. rxn04132 (rxn04132_c)
   H2O + 5-Hydroxyisourate → CO2 + H+ + (R)-Allantoin  (cytosol)

222. L-Lactate dehydrogenase (menaquinone) (rxn08793_c), EC 1.1.2.3
   L-Lactate + Menaquinone 8 → Pyruvate + Menaquinol 8  (cytosol)
   Genes: 1590_._482_._peg_._1038 or 1590_._482_._peg_._1979 or 1590_._482_._peg_._2138 or 1590_._482_._peg_._2655 or 1590_._482_._peg_._2796

223. anteisopentadecanoyl-lipoteichoic acid synthesis (n=24), unlinked, D-alanine substituted (rxn10323_c)
   24 ATP + 24 D-Alanine + Anteisopentadecanoyllipoteichoic acid (n=24), linked, unsubstituted → 24 PPi + 24 AMP + 47 H+ + Anteisopentadecanoyllipoteichoic acid (n=24), linked, D-alanine substituted  (cytosol)
   Genes: 1590_._482_._peg_._1333

224. Se-Adenosylselenohomocysteine hydrolase (rxn03378_c), EC 3.3.1.1
   H2O + Se-Adenosylselenohomocysteine ⇌ Adenosine + Selenohomocysteine  (cytosol)
   Genes: 1590_._482_._peg_._1632

225. L-Serine hydro-lyase (adding homocysteine) (rxn03380_c), EC 4.2.1.22
   L-Serine + Selenohomocysteine ⇌ H2O + Selenocystathionine  (cytosol)
   Genes: 1590_._482_._peg_._2898

226. ATP:protein-L-histidine N(pi)-phosphotransferase (rxn06197_c), EC 2.7.13.1
   ATP + Protein histidine ⇌ ADP + H+ + Protein N-pros-phosphohistidine  (cytosol)
   Genes: 1590_._482_._peg_._1137 or 1590_._482_._peg_._2838 or 1590_._482_._peg_._2928

227. isotetradecanoyl-lipoteichoic acid synthesis (n=24), linked, glucose substituted (rxn10303_c), EC 2.4.1.52
   24 UDP-glucose + Isotetradecanoyllipoteichoic acid (n=24), linked, unsubstituted ⇌ 24 UDP + Isotetradecanoyllipoteichoic acid (n=24), linked, glucose substituted  (cytosol)
   Genes: 1590_._482_._peg_._1928 or 1590_._482_._peg_._1929 or 1590_._482_._peg_._1930 or 1590_._482_._peg_._1935

228. CDP-diacylglycerol synthetase (n-C18:1) (rxn08312_c), EC 2.7.7.41
   CTP + 1,2-dioctadec-11-enoyl-sn-glycerol 3-phosphate ⇌ PPi + H+ + CDP-1,2-dioctadec-11-enoylglycerol  (cytosol)
   Genes: 1590_._482_._peg_._1302

229. rxn06750 (rxn06750_c), EC 2.4.99.8
   CMP-N-acetylneuraminate + GM2 ⇌ CMP + H+ + GD2  (cytosol)
   Genes: 1590_._482_._peg_._1682

230. CDP-diacylglycerol synthetase (n-C16:0) (rxn08309_c), EC 2.7.7.41
   CTP + 1,2-dihexadecanoyl-sn-glycerol 3-phosphate ⇌ PPi + H+ + CDP-1,2-dihexadecanoylglycerol  (cytosol)
   Genes: 1590_._482_._peg_._1302

231. PPTT (rxn03892_c), EC 2.5.1.-, 2.5.1.33
   Isopentenyldiphosphate + pendp → PPi + H+ + all-trans-Hexaprenyl diphosphate  (cytosol)
   Genes: (1590_._482_._peg_._2112 or 1590_._482_._peg_._2168) or 1590_._482_._peg_._2167

232. trans-hexaprenyltranstransferase (rxn03891_c), EC 2.5.1.-, 2.5.1.30
   Isopentenyldiphosphate + all-trans-Hexaprenyl diphosphate → PPi + H+ + all-trans-Heptaprenyl diphosphate  (cytosol)
   Genes: (1590_._482_._peg_._2112 or 1590_._482_._peg_._2168) and 1590_._482_._peg_._2167

233. rxn12008 (rxn12008_c), EC 2.5.1.-
   Isopentenyldiphosphate + all-trans-Heptaprenyl diphosphate → PPi + H+ + Farnesylfarnesylgeraniol  (cytosol)

234. 4-methyl-trans-pent-2-enoyl-ACP:NAD+ oxidoreductase (A-specific) (rxn05445_c), EC 1.3.1.0
   NADH + H+ + 4-methyl-trans-pent-2-enoyl-ACP → NAD + 4-methyl-pentanoyl-ACP  (cytosol)
   Genes: 1590_._482_._peg_._1609

235. 4-methyl-pentanoyl-ACP:malonyl-[acyl-carrier-protein] C-acyltransferase (decarboxylating) (rxn05413_c), EC 2.3.1.0
   Malonyl-acyl-carrierprotein- + 4-methyl-pentanoyl-ACP → CO2 + ACP + 6-methyl-3-oxo-heptanoyl-ACP  (cytosol)
   Genes: (1590_._482_._peg_._1619 or 1590_._482_._peg_._2556) and 1590_._482_._peg_._1615

236. 12-methyl-trans-tridec-2-enoyl-ACP:NAD+ oxidoreductase (A-specific) (rxn05449_c), EC 1.3.1.0
   NADH + H+ + 12-methyl-trans-tridec-2-enoyl-ACP → NAD + 12-methyl-tridecanoyl-ACP  (cytosol)
   Genes: 1590_._482_._peg_._1609

237. 12-methyl-tridecanoyl-ACP:malonyl-[acyl-carrier-protein] C-acyltransferase (decarboxylating) (rxn05429_c), EC 2.3.1.0
   Malonyl-acyl-carrierprotein- + 12-methyl-tridecanoyl-ACP → CO2 + ACP + 14-methyl-3-oxo-pentadecanoyl-ACP  (cytosol)
   Genes: (1590_._482_._peg_._1619 or 1590_._482_._peg_._2556) and 1590_._482_._peg_._1615

238. [Protein]-L-serine epimerase (rxn06870_c), EC 5.1.1.16
   Protein serine ⇌ [Protein]-D-serine  (cytosol)
   Genes: 1590_._482_._peg_._1114

239. ADP:D-ribose-5-phosphate adenylyltransferase (rxn00773_c), EC 2.7.7.35
   ADP + ribose-5-phosphate ⇌ Phosphate + ADPribose  (cytosol)
   Genes: 1590_._482_._peg_._1977 or 1590_._482_._peg_._2887

240. CMP-N-acetylneuraminate:alpha-N-acetylneuraminyl-2,3-beta-D-galactoside alpha-2,8-N-acetylneuraminyltransferase (rxn06728_c), EC 2.4.99.8
   CMP-N-acetylneuraminate + alpha-N-Acetylneuraminyl-2,3-beta-D-galactosyl-R ⇌ CMP + H+ + alpha-N-Acetylneuraminyl-2,8-alpha-N-acetylneuraminyl-2,3-beta-D- galactosyl-R  (cytosol)
   Genes: 1590_._482_._peg_._1682

241. isohexadecanoyl-lipoteichoic acid synthesis (n=24), linked, glucose substituted (rxn10306_c), EC 2.4.1.52
   24 UDP-glucose + Isohexadecanoyllipoteichoic acid (n=24), linked, unsubstituted ⇌ 24 UDP + Isohexadecanoyllipoteichoic acid (n=24), linked, glucose substituted  (cytosol)
   Genes: 1590_._482_._peg_._1928 or 1590_._482_._peg_._1929 or 1590_._482_._peg_._1930 or 1590_._482_._peg_._1935

242. Lysolecithin 2,3-acylmutase (rxn02391_c), EC 5.4.1.1
   3-Lysolecithin ⇌ 2-Lysolecithin  (cytosol)
   Genes: 1590_._482_._peg_._2403

243. ADP:alpha-D-aldose-1-phosphate adenylyltransferase (rxn06322_c), EC 2.7.7.36
   ADP + beta-L-Aldose 1-phosphate ⇌ Phosphate + H+ + ADP-aldose  (cytosol)
   Genes: 1590_._482_._peg_._1881

244. isopentadecanoyl-phosphatidate cytidylyltransferase (rxn10223_c), EC 2.7.7.41
   CTP + 1,2-diisopentadecanoyl-sn-glycerol 3-phosphate ⇌ PPi + H+ + CDP-1,2-diisopentadecanoylglycerol  (cytosol)
   Genes: 1590_._482_._peg_._1302

245. Dihydrolipoamide:NAD+ oxidoreductase (rxn01241_c), EC 1.8.1.4
   NAD + Dihydrolipoamide ⇌ NADH + H+ + Lipoamide  (cytosol)
   Genes: 1590_._482_._peg_._1215

246. 6-phospho-beta-D-glucosyl-(1->4)-D-glucose 6-phosphoglucohydrolase (rxn00608_c), EC 3.2.1.86
   H2O + cellobiose 6-phoshate → D-Glucose + D-glucose-6-phosphate  (cytosol)
   Genes: (1590_._482_._peg_._1862 or 1590_._482_._peg_._2731 or 1590_._482_._peg_._385 or 1590_._482_._peg_._47 or 1590_._482_._peg_._48 or 1590_._482_._peg_._488 or 1590_._482_._peg_._60 or 1590_._482_._peg_._61 or 1590_._482_._peg_._692 or 1590_._482_._peg_._693) or (1590_._482_._peg_._1862 or 1590_._482_._peg_._2731 or 1590_._482_._peg_._385 or 1590_._482_._peg_._47 or 1590_._482_._peg_._48 or 1590_._482_._peg_._488 or 1590_._482_._peg_._60 or 1590_._482_._peg_._61 or 1590_._482_._peg_._692 or 1590_._482_._peg_._693)

247. 8-methyl-trans-non-2-enoyl-ACP:NAD+ oxidoreductase (A-specific) (rxn05447_c), EC 1.3.1.0
   NADH + H+ + 8-methyl-trans-non-2-enoyl-ACP → NAD + 8-methyl-nonanoyl-ACP  (cytosol)
   Genes: 1590_._482_._peg_._1609

248. 8-methyl-nonanoyl-ACP:malonyl-[acyl-carrier-protein] C-acyltransferase (decarboxylating) (rxn05421_c), EC 2.3.1.0
   Malonyl-acyl-carrierprotein- + 8-methyl-nonanoyl-ACP → CO2 + ACP + 10-methyl-3-oxo-undecanoyl-ACP  (cytosol)
   Genes: (1590_._482_._peg_._1619 or 1590_._482_._peg_._2556) and 1590_._482_._peg_._1615

249. Undecaprenyl-diphospho-N-acetylmuramoyl-(N-acetylglucosamine)- (rxn03409_c), EC 6.3.1.2
   ATP + NH3 + Undecaprenyl-diphospho-N-acetylmuramoyl--N-acetylglucosamine-L-ala-D-glu-meso-2-6-diaminopimeloyl-D-ala-D-ala → ADP + Phosphate + H+ + Undecaprenyl-diphospho-N-acetylmuramoyl-(N-acetylglucosamine)-L-alanyl-D-glutaminyl-meso-2,6-diaminopimeloyl-D-alanyl-D-alanine  (cytosol)
   Genes: 1590_._482_._peg_._1701

250. CDP-glycerol:poly(glycerophosphate) glycerophosphotransferase (rxn10192_c), EC 2.7.8.12
   45 CDPglycerol + N-Acetyl-beta-D-mannosaminyl-1,4-N-acetyl-D- glucosaminyldiphosphoundecaprenol ⇌ 45 CMP + 45 H+ + Prenol-45n teichoic acid  (cytosol)
   Genes: 1590_._482_._peg_._2885

251. Poly(glycerol-phosphate) alpha-glucosyltransferase (rxn10193_c), EC 2.4.1.52
   45 UDP-glucose + Prenol-45n teichoic acid ⇌ 45 UDP + Prenol-45n teichoic acid-glucose substituted  (cytosol)
   Genes: 1590_._482_._peg_._1928 or 1590_._482_._peg_._1929 or 1590_._482_._peg_._1930 or 1590_._482_._peg_._1935

252. D-alanine-poly(phosphoribitol) ligase (rxn10191_c), EC 6.1.1.13
   45 ATP + 45 D-Alanine + Prenol-45n teichoic acid → 45 PPi + 45 AMP + 90 H+ + Prenol-45n teichoic acid-alanine substituted  (cytosol)
   Genes: 1590_._482_._peg_._1330 and 1590_._482_._peg_._1331 and 1590_._482_._peg_._1333

253. adenylate kinase (Inorganic triphosphate) (rxn10052_c)
   AMP + Triphosphate ⇌ ADP + PPi  (cytosol)
   Genes: 1590_._482_._peg_._2175

254. rxn04133 (rxn04133_c)
   H2O + 5-Hydroxyisourate → CO2 + H+ + Allantoin  (cytosol)

255. Acetamide amidohydrolase (rxn00231_c), EC 3.5.1.4
   H2O + Acetamide → NH3 + Acetate  (cytosol)
   Genes: 1590_._482_._peg_._2738

256. hydrogen peroxide reductase (thioredoxin) (rxn09296_c), EC 1.11.1.-
   H2O2 + trdrd → 2 H2O + trdox  (cytosol)
   Genes: Thioredoxin or Thioredoxin or Thioredoxin

257. trans-Octodec-2-enoyl-ACP:NAD+ oxidoreductase (A-specific) (rxn05464_c), EC 1.3.1.0
   NADH + H+ + trans-Octodec-2-enoyl-ACP → NAD + Octodecanoyl-ACP  (cytosol)
   Genes: 1590_._482_._peg_._1609

258. rxn06759 (rxn06759_c), EC 2.4.99.8
   CMP-N-acetylneuraminate + GM1 ⇌ CMP + H+ + GD1b  (cytosol)
   Genes: 1590_._482_._peg_._1682

259. CDP-diacylglycerol synthetase (n-C14:0) (rxn08307_c), EC 2.7.7.41
   CTP + 1,2-ditetradecanoyl-sn-glycerol 3-phosphate ⇌ PPi + H+ + CDP-1,2-ditetradecanoylglycerol  (cytosol)
   Genes: 1590_._482_._peg_._1302

260. 2-dehydropantoate formaldehyde-lyase (3-methyl-2-oxobutanoate-forming) (rxn00905_c), EC 2.1.2.11, 4.1.2.12
   2-Dehydropantoate ⇌ Formaldehyde + 3-Methyl-2-oxobutanoate  (cytosol)
   Genes: 1590_._482_._peg_._753

261. formaldehyde:NAD+ oxidoreductase (mycothiol-formylating) (rxn03618_c), EC 1.2.1.-, 1.2.1.66
   NAD + Formaldehyde + Mycothiol ⇌ NADH + H+ + S-Formylmycothiol  (cytosol)
   Genes: 1590_._482_._peg_._866

262. rxn11584 (rxn11584_c), EC 3.1.8.1
   H2O + Aryl dialkyl phosphate ⇌ H+ + Phenol + Dialkyl phosphate  (cytosol)
   Genes: 1590_._482_._peg_._2502

263. 2-octaprenyl-6-methoxyphenol hydroxylase (rxn12224_c)
   O2 + 2-Octaprenyl-6-methoxyphenol → H2O + 2-Octaprenyl-6-methoxy-1,4-benzoquinone  (cytosol)

264. Lysophospholipase L2 (2-acylglycerophosphoethanolamine, n-C18:0) (rxn08843_c), EC 3.1.1.5
   H+ + Glycerophosphoethanolamine + ocdca → H2O + 2-Acyl-sn-glycero-3-phosphoethanolamine (n-C18:0)  (cytosol)

265. Phospholipase A1 (phosphatidylethanolamine, n-C18:0) (periplasm) (rxn09135_c), EC 3.1.1.32
   H+ + ocdca + 2-Acyl-sn-glycero-3-phosphoethanolamine (n-C18:0) → H2O + phosphatidylethanolamine dioctadecanoyl  (cytosol)

266. Lysophospholipase L2 (2-acylglycerophosphoglycerol, n-C18:0) (rxn08850_c), EC 3.1.1.5
   H+ + ocdca + Glycerophosphoglycerol → H2O + 2-Acyl-sn-glycero-3-phosphoglycerol octadecanoyl  (cytosol)

267. Phospholipase A1 (phosphatidylglycerol, n-C18:0) (periplasm) (rxn09142_c), EC 3.1.1.32
   H+ + ocdca + 2-Acyl-sn-glycero-3-phosphoglycerol octadecanoyl → H2O + Phosphatidylglycerol dioctadecanoyl  (cytosol)

268. stearoyl-cardiolipin synthase (rxn10336_c)
   2 Phosphatidylglycerol dioctadecanoyl → Glycerol + Stearoylcardiolipin (B. subtilis)  (cytosol)

269. 2-octaprenylphenol hydroxylase (rxn12225_c)
   O2 + 2 2-Octaprenylphenol → 2 2-Octaprenyl-6-hydroxyphenol  (cytosol)

270. Adenosine 3',5'-bisphosphate 3'-phosphohydrolase (rxn00137_c), EC 3.1.3.7
   H2O + Adenosine 3-5-bisphosphate → Phosphate + AMP  (cytosol)

271. TECA4S (rxn10197_c)
   H2O + 30 UDP-glucose + 30 UDP-N-acetyl-D-galactosamine → 30 UDP + 30 H+ + 30 UMP + tcam  (cytosol)

272. Squalene epoxidase, endoplasmic reticular (NAD) (rxn13399_c)
   H2O + NAD + Squalene 2,3-oxide → NADH + O2 + H+ + Supraene  (cytosol)

273. Methyltransferase (rxn11944_c), EC 2.1.1.-
   S-Adenosyl-L-methionine + Tetrahydropteroyltri-L-glutamate → S-Adenosyl-homocysteine + H+ + 5-Methyltetrahydropteroyltri-L-glutamate  (cytosol)
   Genes: 1590_._482_._peg_._1461 or 1590_._482_._peg_._1883

274. S-Adenosyl-L-methionine:unsaturated-phospholipid methyltransferase (methenylating) (rxn06372_c), EC 2.1.1.16
   S-Adenosyl-L-methionine + Phospholipid olefinic fatty acid ⇌ S-Adenosyl-homocysteine + H+ + Phospholipid methylene fatty acid  (cytosol)
   Genes: 1590_._482_._peg_._141

275. S-adenosylmethione:2-demthylmenaquinone methyltransferase (menaquinone 7) (rxn13661_c)
   S-Adenosyl-homocysteine + H+ + Menaquinone 7 → S-Adenosyl-L-methionine + 2dmmq7  (cytosol)

276. 1,4-dihydroxy-2-naphthoate octaprenyltransferase (rxn05267_c)
   NADH + CO2 + PPi + H+ + 2dmmq7 → NAD + 1-4-Dihydroxy-2-naphthoate + all-trans-Heptaprenyl diphosphate  (cytosol)

277. ADP:alpha-D-aldose-1-phosphate adenylyltransferase (rxn12158_c), EC 2.7.7.36
   ADP + Glucose-1-phosphate ⇌ Phosphate + ADPglucose  (cytosol)
   Genes: 1590_._482_._peg_._1881

278. glycogen synthase (ADPGlc) (rxn08615_c), EC 2.4.1.21
   ADPglucose + glycogen(n-1) ⇌ ADP + Glycogen  (cytosol)
   Genes: 1590_._482_._peg_._3090

279. 1,4-alpha-glucan-branching enzyme (rxn05740_c)
   Phosphate + Glycogen ⇌ Glucose-1-phosphate + glycogen(n-1)  (cytosol)
   Genes: 1590_._482_._peg_._3089

280. biotin-carboxyl-carrier-protein:carbon-dioxide ligase (ADP-forming) (rxn06672_c), EC 6.3.4.14
   ATP + H2CO3 + Holo-[carboxylase] ⇌ ADP + Phosphate + H+ + Carboxybiotin-carboxyl-carrier protein  (cytosol)
   Genes: (1590_._482_._peg_._1612 or 1590_._482_._peg_._2554) and (1590_._482_._peg_._2370 or 1590_._482_._peg_._2813)

281. Acetyl-CoA:carbon-dioxide ligase (ADP-forming) (rxn06673_c), EC 6.4.1.2
   Acetyl-CoA + Carboxybiotin-carboxyl-carrier protein → Malonyl-CoA + Holo-[carboxylase]  (cytosol)
   Genes: (1590_._482_._peg_._1610 or 1590_._482_._peg_._2552) and (1590_._482_._peg_._1611 or 1590_._482_._peg_._2553)